Arachidonic acid metabolism in Corynebacterium ulcerans (strain BR-AD22)
Subsystem of Path2Models BMID000000141648, a genome-scale metabolic model of Corynebacterium ulcerans (strain BR-AD22). It holds 2 reactions and 1 gene.
The model assigns no subsystems; reactions are grouped by the KEGG pathway of their KEGG reaction, so a group may be only a fragment of its pathway. Arrows are two-way because the pipeline did not curate directions.

1. Glutathione: 15-HPETE oxidoreductase (MNXR17089_i), EC 1.11.1.9
   15(S)-HPETE(1-) + 2 glutathione <=> glutathione disulfide(2-) + H2O + 15(S)-HETE(1-)  (intracellular)
   Genes: CULC22_01906

2. Glutathione: 5-HPETE oxidoreductase (MNXR60350_i), EC 1.11.1.9
   2 glutathione + 5(S)-HPTE <=> glutathione disulfide(2-) + H2O + 5-hydroxy-6E,8Z,11Z,14Z-icosatetraenoate  (intracellular)
   Genes: CULC22_01906